One subsystem of blankName (saracardoso/Metabolic_Models), a genome-scale metabolic model of Homo sapiens: 230 reactions and 97 genes (part 2 of 2).

reaction | equation | compartment | EC | gene rule | PMID
MAR01693 | 3alpha,7alpha-dihydroxy-5beta-cholestan-26-al + NADPH + O2 -> 3alpha,7alpha-dihydroxy-5beta-cholestanate + H2O + NADP+ | mitochondria | 1.14.13.15 | CYP27A1 | 1708392, 9660774 Closed in the default model.
RE1807M | 3alpha,7alpha-dihydroxy-5beta-cholestan-26-al + H2O + NADP+ -> 3alpha,7alpha-dihydroxy-5beta-cholestanate + 2 H+ + NADPH | mitochondria | 1.14.13.67 | CYP27A1 | 9660774 Closed in the default model.
5-Beta-Cytochrome P450, Family 27, Subfamily A, Polypeptide 1 | 5beta-cholestane-3alpha,7alpha,26-triol + H+ + NADPH + O2 -> 3alpha,7alpha-dihydroxy-5beta-cholestan-26-al + 2 H2O + NADP+ | mitochondria | 1.14.13.15 | CYP27A1 | - Closed in the default model.
RE1804M | 5beta-cholestane-3alpha,7alpha,26-triol + NAD+ -> 3alpha,7alpha-dihydroxy-5beta-cholestan-26-al + H+ + NADH | mitochondria | 1.5.3.11 | CYP27A1 | 9660774 Closed in the default model.
MAR01687 | 5beta-cholestane-3alpha,7alpha-diol + H+ + NADPH + O2 -> 5beta-cholestane-3alpha,7alpha,27-triol + H2O + NADP+ | mitochondria | 1.14.15.15 | CYP27A1 | 11454857 Closed in the default model.
MAR01689 | 5beta-cholestane-3alpha,7alpha,27-triol + NAD+ -> 3alpha,7alpha-dihydroxy-5beta-cholestan-27-al + H+ + NADH | mitochondria | 1.14.15.15 | CYP27A1 | 9660774 Closed in the default model.
MAR01691 | 3alpha,7alpha-dihydroxy-5beta-cholestan-27-al + H2O + NADP+ -> 3alpha,7alpha-dihydroxy-5beta-cholestanate + 2 H+ + NADPH | mitochondria | 1.14.13.15 | CYP27A1 | 9660774 Closed in the default model.
MAR01699 | 3alpha,7alpha-dihydroxy-5beta-cholestanate + ATP + CoA -> 25(R)DHCA-CoA + AMP + PPi | endoplasmic reticulum | 6.2.1.28, 6.2.1.7 | SLC27A5 or SLC27A2 | 10198260, 12543708, 3183523 Closed in the default model.
MAR01700 | 3alpha,7alpha-dihydroxy-5beta-cholestanate + ATP + CoA -> 25(R)DHCA-CoA + AMP + PPi | peroxisome | 6.2.1.28, 6.2.1.7 | SLC27A5 or SLC27A2 | 10198260, 12543708, 3183523 Closed in the default model.
MAR01703 | 25(R)DHCA-CoA -> 25(S)DHCA-CoA | peroxisome | 5.1.99.4 | AMACR | 7649182, 11060344, 10655068 Closed in the default model.
MAR01704 | 25(S)DHCA-CoA + O2 -> 3alpha,7alpha-dihydroxy-5beta-cholest-24-enoyl-CoA + H2O2 | peroxisome | 1.17.99.3 | ACOX2 | 8943006, 8387517 Closed in the default model.
MAR01706 | 3alpha,7alpha-dihydroxy-5beta-cholest-24-enoyl-CoA + H2O -> (24R,25R)3alpha,7alpha,24-trihydroxy-5beta-cholestanoyl-CoA | peroxisome | 4.2.1.107 | ACAA1 and EHHADH and HSD17B4 | 8902629
MAR01708 | (24R,25R)3alpha,7alpha,24-trihydroxy-5beta-cholestanoyl-CoA + NAD+ -> 3alpha,7alpha-dihydroxy-24-oxo-5beta-cholestanoyl coa + H+ + NADH | peroxisome | 4.2.1.107 | ACAA1 and EHHADH and HSD17B4 | 8902629
MAR01710 | 3alpha,7alpha-dihydroxy-24-oxo-5beta-cholestanoyl coa + CoA -> chenodeoxycholoyl-CoA + propanoyl-CoA | peroxisome | 2.3.1.176, 2.3.1.154 | ACAA1 or SCP2 or MYO5B | 1703300, 10706581
MAR01720 | chenodeoxycholoyl-CoA + taurine -> CoA + taurochenodeoxycholate | peroxisome | 2.3.1.65 | BAAT | 12810727, 6884990
Bile Acid Coenzyme A: Amino Acid N-Acyltransferase | chenodeoxycholoyl-CoA + glycine -> CoA + glycochenodeoxycholate | peroxisome | 2.3.1.65 | BAAT | - Closed in the default model.
Hydroxysteroid (17-Beta) Dehydrogenase 4 | (24R,25R)3alpha,7alpha,24-trihydroxy-5beta-cholestanoyl-CoA + 2 H+ + 2 NADPH + O2 -> 3alpha,7alpha-dihydroxy-5beta-cholest-24-enoyl-CoA + 3 H2O + 2 NADP+ | peroxisome | - | HSD17B4 | - Closed in the default model.
Acyl-Coenzyme A Oxidase 2, Branched Chain | 3alpha,7alpha-dihydroxy-5beta-cholest-24-enoyl-CoA + FADH2 + 0.5 O2 -> (24R,25R)3alpha,7alpha,24-trihydroxy-5beta-cholestanoyl-CoA + FAD | peroxisome | 1.3.3.6 | ACOX2 | 11181649 Closed in the default model.
Peroxisomal Thiolase 2 | 7 3alpha,7alpha-dihydroxy-5beta-cholest-24-enoyl-CoA + 3 CO2 + 8 CoA + 2 H2O -> 8 propanoyl-CoA + 7 Chenodeoxyglycocholoyl Coenzyme A | peroxisome | 2.7.7.4 | SCP2 | 1703300
Bile Acid Coenzyme A: Amino Acid N-Acyltransferase | glycine + Chenodeoxyglycocholoyl Coenzyme A -> CoA + glycochenodeoxycholate | peroxisome | 2.3.1.65 | BAAT | -
Alpha-Methylacyl Coenzyme A Racemase (Reductase) | 25(R)DHCA-CoA + 0.5 O2 -> 3alpha,7alpha-dihydroxy-5beta-cholest-24-enoyl-CoA + H2O | peroxisome | 5.1.99.4 | AMACR | -
Propionyl Coenzyme A C2-Trimethyltridecanoyltransferase | 25(R)DHCA-CoA + CoA + O2 -> chenodeoxycholoyl-CoA + H2O + propanoyl-CoA | peroxisome | 2.3.1.154 | SCP2 | 10706581
MAR01727 | AMP + chenodeoxycholoyl-CoA + PPi -> ATP + chenodiol + CoA | endoplasmic reticulum | 6.2.1.7 | SLC27A5 or SLC27A2 | 10749848, 10884298, 15026425, 438652, 6173037 Closed in the default model.
MAR01735 | cholesterol + H+ + NADPH + O2 -> 24-hydroxycholesterol + H2O + NADP+ | cytosol | 1.14.13.98 | CYP46A1 | 14640697, 10377398
MAR01737 | 24-hydroxycholesterol + H+ + NADPH + O2 -> cholest-5-ene-3beta,7alpha,24(S)-triol + H2O + NADP+ | cytosol | 1.14.13.99 | CYP39A1 | 10748047 Closed in the default model.
MAR01738 | cholest-5-ene-3beta,7alpha,24(S)-triol + NAD+ -> 4-cholesten-7alpha,24(S)-diol-3-one + H+ + NADH | cytosol | 1.1.1.181 | HSD3B7 | 12679481, 11067870 Closed in the default model.
MAR01739 | 4-cholesten-7alpha,24(S)-diol-3-one + H+ + NADPH + O2 -> 4-cholesten-7alpha,12alpha,24(S)-triol-3-one + H2O + NADP+ | cytosol | 1.14.13.95 | CYP8B1 | 10051404 Closed in the default model.
MAR01740 | 4-cholesten-7alpha,12alpha,24(S)-triol-3-one + H+ + NADPH -> 5beta-cholestan-7alpha,12alpha,24(S)-triol-3-one + NADP+ | cytosol | 1.3.1.3 | AKR1D1 | 7508385 Closed in the default model.
MAR01742 | 5beta-cholestan-7alpha,12alpha,24(S)-triol-3-one + H+ + NADPH -> 5beta-cholestan-3alpha,7alpha,12alpha,24(S)-tetrol + NADP+ | cytosol | 1.1.1.50 | AKR1C4 | 11158055 Closed in the default model.
MAR01741 | 4-cholesten-7alpha,24(S)-diol-3-one + H+ + NADPH -> 5beta-cholestan-7alpha,24(S)-diol-3-one + NADP+ | cytosol | 1.3.1.3 | AKR1D1 | 7508385 Closed in the default model.
MAR01743 | 5beta-cholestan-7alpha,24(S)-diol-3-one + H+ + NADPH -> 5beta-cholestan-3alpha,7alpha,24(S)-triol + NADP+ | cytosol | 1.1.1.50 | AKR1C4 | 11158055 Closed in the default model.
MAR01746 | 5beta-cholestan-3alpha,7alpha,12alpha,24(S)-tetrol + H+ + NADPH + O2 -> 5beta-cholestan-3alpha,7alpha,12alpha,24(S),27-pentol + H2O + NADP+ | mitochondria | 1.14.13.15 | CYP27A1 | 1708392, 2019602, 9660774 Closed in the default model.
MAR01748 | 5beta-cholestan-3alpha,7alpha,12alpha,24(S),27-pentol + H+ + NADPH + O2 -> 3alpha,7alpha,12alpha,24(S)-tetrahydroxy-5beta-cholestan-27-al + 2 H2O + NADP+ | mitochondria | 1.14.13.15 | CYP27A1 | 1708392, 9660774 Closed in the default model.
MAR01750 | 3alpha,7alpha,12alpha,24(S)-tetrahydroxy-5beta-cholestan-27-al + NADPH + O2 -> H2O + NADP+ + tetraHCA | mitochondria | 1.14.13.15 | CYP27A1 | 1708392, 9660774 Closed in the default model.
MAR01747 | 5beta-cholestan-3alpha,7alpha,24(S)-triol + H+ + NADPH + O2 -> 5beta-cholestan-3alpha,7alpha,24(S),27-tetrol + H2O + NADP+ | mitochondria | 1.14.13.15 | CYP27A1 | 1708392, 2019602, 9660774 Closed in the default model.
MAR01749 | 5beta-cholestan-3alpha,7alpha,24(S),27-tetrol + H+ + NADPH + O2 -> 3alpha,7alpha,24(S)-trihydroxy-5beta-cholestan-27-al + 2 H2O + NADP+ | mitochondria | 1.14.13.15 | CYP27A1 | 1708392, 9660774 Closed in the default model.
MAR01751 | 3alpha,7alpha,24(S)-trihydroxy-5beta-cholestan-27-al + NADPH + O2 -> 3,7,24THCA + H2O + NADP+ | mitochondria | 1.14.13.15 | CYP27A1 | 1708392, 9660774 Closed in the default model.
MAR01754 | ATP + CoA + tetraHCA -> 25(R)TetraHCA-CoA + AMP + PPi | cytosol | 6.2.1.7 | SLC27A5 or SLC27A2 | 10479480, 10749848, 11980911 Closed in the default model.
MAR01756 | 3,7,24THCA + ATP + CoA -> 3,7,24THCA-CoA + AMP + PPi | cytosol | 6.2.1.7 | SLC27A5 or SLC27A2 | 10479480, 10749848, 11980911 Closed in the default model.
MAR01760 | 25(R)TetraHCA-CoA -> (24R,25R)3alpha,7alpha,12alpha,24-tetrahydroxy-5beta-cholestanoyl-CoA | peroxisome | 5.1.99.4 | AMACR | 7649182, 11060344, 10655068 Closed in the default model.
MAR01761 | 3,7,24THCA-CoA -> (24R,25R)3alpha,7alpha,24-trihydroxy-5beta-cholestanoyl-CoA | peroxisome | 5.1.99.4 | AMACR | 7649182, 11060344, 10655068 Closed in the default model.
MAR01762 | cholesterol + H+ + NADPH + O2 -> 27-hydroxycholesterol + H2O + NADP+ | mitochondria | 1.14.13.15 | CYP27A1 | 1708392 Closed in the default model.
MAR01765 | 27-hydroxycholesterol + H+ + NADPH + O2 -> cholest-5-ene-3beta,7alpha,27-triol + H2O + NADP+ | cytosol | 1.14.13.100 | CYP7B1 | 10588945 Closed in the default model.
MAR01766 | cholest-5-ene-3beta,7alpha,27-triol + NAD+ -> 4-cholesten-7alpha,27-diol-3-one + H+ + NADH | cytosol | 1.1.1.181 | HSD3B7 | 12679481, 11067870 Closed in the default model.
MAR01767 | 4-cholesten-7alpha,27-diol-3-one + H+ + NADPH + O2 -> 4-cholesten-7alpha,12alpha,27-triol-3-one + H2O + NADP+ | cytosol | 1.14.13.95 | CYP8B1 | 10051404 Closed in the default model.
MAR01768 | 4-cholesten-7alpha,12alpha,27-triol-3-one + H+ + NADPH -> 5beta-cholestan-7alpha,12alpha,27-triol-3-one + NADP+ | cytosol | 1.3.1.3 | AKR1D1 | 7508385 Closed in the default model.
MAR01770 | 5beta-cholestan-7alpha,12alpha,27-triol-3-one + H+ + NADPH -> 5beta-cholestane-3alpha,7alpha,12alpha,26-tetrol + NADP+ | cytosol | 1.1.1.50 | AKR1C4 | 11158055 Closed in the default model.
MAR01769 | 4-cholesten-7alpha,27-diol-3-one + H+ + NADPH -> 5beta-cholestan-7alpha,27-diol-3-one + NADP+ | cytosol | 1.3.1.3 | AKR1D1 | 7508385 Closed in the default model.
MAR01771 | 5beta-cholestan-7alpha,27-diol-3-one + H+ + NADPH -> 5beta-cholestane-3alpha,7alpha,26-triol + NADP+ | cytosol | 1.1.1.50 | AKR1C4 | 11158055 Closed in the default model.
MAR01776 | cholesterol + H+ + NADPH + O2 -> 25-hydroxycholesterol + H2O + NADP+ | endoplasmic reticulum | 1.14.99.38 | CH25H | 9852097
MAR01777 | 25-hydroxycholesterol + H+ + NADPH + O2 -> cholest-5-ene-3beta,7alpha,25-triol + H2O + NADP+ | endoplasmic reticulum | 1.14.13.100 | CYP7B1 | 10588945 Closed in the default model.
Cholest-5-Ene-3Beta, 7Alpha-Diol:NAD+ 3-Oxidoreductase Bile Acid Biosynthesis | 25-hydroxycholesterol + NADP+ -> 7alpha-hydroxycholest-4-en-3-one + H+ + NADPH | endoplasmic reticulum | 1.1.1.181 | HSD3B7 | 12679481 Closed in the default model.
MAR01781 | cholesterol + H+ + NADPH + O2 -> 20-hydroxycholesterol + H2O + NADP+ | endoplasmic reticulum | 1.14.99.38 | CH25H | 9852097 Closed in the default model.
MAR01783 | 20-hydroxycholesterol + NAD+ -> 7alpha-hydroxycholest-4-en-3-one + H+ + NADH | endoplasmic reticulum | 1.1.1.145, 5.3.3.1 | HSD3B1 or HSD3B2 | 11067870, 11454857, 10599696, 1401999 Closed in the default model.
MAR01784 | cholesterol + H+ + NADPH + O2 -> 26-hydroxycholesterol + H2O + NADP+ | mitochondria | 1.14.99.38 | CH25H | 9852097 Closed in the default model.
RE2814M | 26-hydroxycholesterol + NAD+ -> H+ + NADH + 7alpha-hydroxycholest-4-en-3-one | mitochondria | 3.5.1.14 | - | - Closed in the default model.
MAR01785 | cholesterol + H+ + NADPH + O2 -> 26-hydroxycholesterol + H2O + NADP+ | endoplasmic reticulum | 1.14.99.38 | CH25H | 9852097 Closed in the default model.
MAR01787 | 26-hydroxycholesterol + NAD+ -> 7alpha-hydroxycholest-4-en-3-one + H+ + NADH | endoplasmic reticulum | - | - | - Closed in the default model.
Oxysterol 7Alpha-Hydroxylase | 26-hydroxycholesterol + H+ + NADPH + O2 -> H2O + NADP+ + cholest-5-ene-3beta,7alpha,27-triol | endoplasmic reticulum | - | CYP7B1 | - Closed in the default model.
MAR01786 | cholesterol + H+ + NADPH + O2 -> 26-hydroxycholesterol + H2O + NADP+ | cytosol | 1.14.99.38 | CH25H | 9852097
MAR01797 | 26-hydroxycholesterol + H+ + NADPH + O2 -> cholest-5-ene-3beta,7alpha,27-triol + H2O + NADP+ | cytosol | 1.14.13.- | CYP2E1 or CYP27A1 | 11181760, 11067870, 11454857 Closed in the default model.
MAR01802 | 5beta-cholestan-3alpha,7alpha,12alpha-triol + H+ + NADPH + O2 -> 5beta-cholestane-3alpha,7alpha,12alpha,27-tetraol + H2O + NADP+ | mitochondria | 1.14.13.- | CYP2E1 or CYP27A1 | 9660774, 9660774, 9210654 Closed in the default model.
MAR01810 | 5beta-cholestan-3alpha,7alpha,12alpha-triol + H+ + NADPH + O2 -> 5beta-cholestane-3alpha,7alpha,12alpha,25-tetrol + H2O + NADP+ | endoplasmic reticulum | 1.14.13.67 | CYP3A4 | 11454857, 9931427, 10706592 Closed in the default model.
MAR01811 | 5beta-cholestane-3alpha,7alpha,12alpha,25-tetrol + H+ + NADPH + O2 -> 5beta-cholestane-3alpha,7alpha,12alpha,24s,25-pentol + H2O + NADP+ | endoplasmic reticulum | 1.14.13.15 | CYP27A1 | 11454857 Closed in the default model.
MAR01813 | 3alpha,7alpha,12alpha,25-tetrahydroxy-5beta-cholestane-24-one + H+ + NADPH -> 5beta-cholestane-3alpha,7alpha,12alpha,24s,25-pentol + NADP+ | endoplasmic reticulum | 1.1.1.- | HSD17B14 or HSD3B7 or DHRS2 or HTATIP2 or RDH10 or MDH1B or RDH12 or CBR4 or CTBP1 or RDH13 or BDH2 or HSD11B1L or SDR9C7 or SDR16C5 or HSD11B2 or SDR42E2 or SDR42E1 or WWOX or AKR1C1 or ADH5 or AKR1B10 or HSD17B11 or AKR1C4 or HSD17B8 or AKR1B15 or RDH14 | 9931427, 10706592 Closed in the default model.
MAR01831 | cholate + H2O + NADP+ -> 3alpha,12alpha-dihydroxy-5beta-cholanate + H+ + NADPH + O2 | endoplasmic reticulum | 1.14.13.17 | CYP7A1 | 12393855, 11344576 Closed in the default model.
MAR01833 | 3alpha,12alpha-dihydroxy-5beta-cholanate + ATP + CoA -> AMP + deoxycholoyl-CoA + PPi | endoplasmic reticulum | 6.2.1.7 | SLC27A5 or SLC27A2 | 6639941 Closed in the default model.
UDP-Glucuronosyltransferase (UGT) ER (deoxycholic acid) | 3alpha,12alpha-dihydroxy-5beta-cholanate + UDP-glucuronate -> UDP + Deoxycholic acid-24glucuronide, CDA-24G | endoplasmic reticulum | 2.4.1.17 | UGT2B7 or UGT2A1 | 23756265, 21995321 Closed in the default model.
UDP-Glucuronosyltransferase (UGT) ER (deoxycholic acid) | 3alpha,12alpha-dihydroxy-5beta-cholanate + UDP-glucuronate -> UDP + Deoxycholic acid-3glucuronide, CDA-3G | endoplasmic reticulum | 2.4.1.17 | UGT2B7 or UGT2A1 | 23756265, 21995321 Closed in the default model.
MAR01840 | H+ + lithocholate + NADPH + O2 -> 3alpha,12alpha-dihydroxy-5beta-cholanate + H2O + NADP+ | endoplasmic reticulum | 1.14.13.95 | CYP8B1 | 11980911 Closed in the default model.
MAR01842 | AMP + H+ + PPi + taurolithocholate -> ATP + lithocholate + taurine | peroxisome | 6.2.1.-, 2.3.1.65 | BAAT | 11980911, 11980911 Closed in the default model.
MAR01846 | glycolithocholate + PAPS -> H+ + PAP + sulfoglycolithocholate | cytosol | 2.8.2.14 | SULT2A1 | -
MAR03908 | cysteine + O2 -> 3-sulfinoalanine + 2 H+ | cytosol | 1.13.11.20 | CDO1 | 7524679
MAR03910 | 3-sulfinoalanine + 2 H+ -> CO2 + hypotaurine | cytosol | 4.1.1.15, 4.1.1.29 | GAD1 or GAD2 or CSAD | 1516767, 6128735, 6956856 Closed in the default model.
MAR08063 | 2 3-sulfinoalanine + 2 H+ + O2 -> 2 L-cysteate | cytosol | - | - | -
MAR08065 | H+ + L-cysteate -> CO2 + taurine | cytosol | 4.1.1.15, 4.1.1.29 | GAD1 or GAD2 or CSAD | - Closed in the default model.
MAR04679 | cysteamine + O2 -> H+ + hypotaurine | cytosol | 1.13.11.19 | ADO | 17153586, 17581819, 3657558 Closed in the default model.
MAR08064 | 2 3-sulfinoalanine + 2 H+ + O2 -> 2 L-cysteate | mitochondria | - | - | -
Cytochrome P450, Family 46, Subfamily A, Polypeptide 1 | cholesterol + H+ + NADPH + O2 -> H2O + NADP+ + 24-hydroxycholesterol | endoplasmic reticulum | - | CYP46A1 | - Closed in the default model.
Oxysterol 7-Alpha-Hydroxylase | H+ + NADPH + O2 + 24-hydroxycholesterol -> H2O + NADP+ + cholest-5-ene-3beta,7alpha,24(S)-triol | endoplasmic reticulum | 1.14.13.15 | CYP39A1 | - Closed in the default model.
Steroid Delta-Isomerase | NAD+ + 20-hydroxycholesterol -> H+ + NADH + 7alpha-hydroxycholest-4-en-3-one | mitochondria | 5.3.3.1 | HSD3B1 or HSD3B2 | 10599696, 11067870, 11454857, 1401999 Closed in the default model.
3Alpha-Hydroxysteroid 3-Dehydrogenase (Si-Specific) | 5beta-cholestane-3alpha,7alpha-diol + 2 NADP+ -> 2 H+ + 2 NADPH + 7alpha-hydroxycholest-4-en-3-one | mitochondria | 1.1.1.50 | - | 11454857 Closed in the default model.
Formation of 7-Ketolithocholate | H+ + NADPH + O2 + Chenodeoxycholate -> 2 H2O + NADP+ + 7-Ketolithocholate | cytosol | - | - | 11344576, 6631218
Formation of Ursodeoxycholate | H+ + NADPH + 7-Ketolithocholate -> NADP+ + ursodeoxycholate | cytosol | - | - | 11344576, 6631218
Formation of Ursodeoxycholyl Coa | ATP + CoA + ursodeoxycholate -> AMP + PPi + Ursodeoxycholyl Coenzyme A | cytosol | - | - | 11344576, 6631218
Ursodeoxycholic acid sulfotransferase | PAPS + ursodeoxycholate -> H+ + PAP + Ursodeoxycholic acid 3-sulfate | cytosol | 2.8.2.14 | SULT2A1 | 16949895, 19131563, 25210150
MAR10128 | ATP + CoA + ursodeoxycholate -> AMP + PPi + ursodeoxycholoyl-CoA | cytosol | - | - | - Closed in the default model.
MAR10129 | H2O + ursodeoxycholoyl-CoA -> CoA + H+ + ursodeoxycholate | cytosol | - | - | - Closed in the default model.
3-dehydro-chenodehydroxycholic acid formation | H+ + NADPH + O2 + Chenodeoxycholate -> 2 H2O + NADP+ + 3-Dehydrochenodeoxychollyc acid; 7oxo-3alpha-hydroxy-5beta-cholan-24-oic acid | cytosol | 1.14.13.97 | CYP3A4 | 15708356, 17263554 Closed in the default model.
UDP-Glucuronosyltransferase (UGT) (cholic acid) | cholate + UDP-glucuronate -> UDP + Cholic acid-24glucuronide, CA-24G | endoplasmic reticulum | 2.4.1.17 | UGT2A1 | 10529008, 8244999, 21995321, 23756265 Closed in the default model.
UDP-Glucuronosyltransferase (UGT) cytosolic (chenodeoxycholic acid) | UDP-glucuronate + Chenodeoxycholate -> UDP + Chenodeoxycholic acid-24glucuronide, CDCA-24G | cytosol | 2.4.1.17 | UGT2A3 or UGT2A1 or UGT1A3 | 17058234, 23756265, 25210150 Closed in the default model.
UDP-Glucuronosyltransferase (UGT) (chenodeoxycholic acid) | UDP-glucuronate + Chenodeoxycholate -> UDP + Chenodeoxycholic acid-24glucuronide, CDCA-24G | endoplasmic reticulum | 2.4.1.17 | UGT2A3 or UGT2A1 or UGT1A3 | 17058234, 23756265, 25210150 Closed in the default model.
UDP-Glucuronosyltransferase (UGT) cytosolic (chenodeoxycholic acid) | UDP-glucuronate + Chenodeoxycholate -> UDP + Chenodeoxycholic acid-3glucuronide, CDCA-3G | cytosol | 2.4.1.17 | UGT2A3 or UGT2B7 or UGT2A1 | 17058234, 23756265, 25210150, 16749861, 10529008 Closed in the default model.
UDP-Glucuronosyltransferase (UGT) ER (chenodeoxycholic acid) | UDP-glucuronate + Chenodeoxycholate -> UDP + Chenodeoxycholic acid-3glucuronide, CDCA-3G | endoplasmic reticulum | 2.4.1.17 | UGT2A3 or UGT2B7 or UGT2A1 | 17058234, 23756265, 25210150, 16749861, 10529008 Closed in the default model.
Chenodeoxycholic acid 6alpha-hydroxylase | H+ + NADPH + O2 + Chenodeoxycholate -> H2O + NADP+ + Hyocholic acid; gamma-Muricholate | cytosol | 1.14.13.97 | CYP3A4 | 10216279, 17263554 Closed in the default model.
UDP-Glucuronosyltransferase (UGT) cytosolic (hyocholic acid) | UDP-glucuronate + Hyocholic acid; gamma-Muricholate -> UDP + Hyocholic acid-24glucuronide, HCA-24G | cytosol | 2.4.1.17 | UGT2A3 or UGT2B7 or UGT2A1 | 10529008, 8244999, 21995321, 23756265 Closed in the default model.
UDP-Glucuronosyltransferase (UGT) cytosolic (hyocholic acid) | UDP-glucuronate + Hyocholic acid; gamma-Muricholate -> UDP + Hyocholic acid-6glucuronide, HCA-6G | cytosol | 2.4.1.17 | UGT2B4 or UGT2B7 | 10529008, 8244999, 23756265 Closed in the default model.
UDP-Glucuronosyltransferase (UGT) (hyocholic acid) | UDP-glucuronate + Hyocholic acid; gamma-Muricholate -> UDP + Hyocholic acid-24glucuronide, HCA-24G | endoplasmic reticulum | 2.4.1.17 | UGT2A3 or UGT2B7 or UGT2A1 | 10529008, 8244999, 21995321, 23756265 Closed in the default model.
UDP-Glucuronosyltransferase (UGT) ER (hyocholic acid) | UDP-glucuronate + Hyocholic acid; gamma-Muricholate -> UDP + Hyocholic acid-6glucuronide, HCA-6G | endoplasmic reticulum | 2.4.1.17 | UGT2B4 or UGT2B7 | 10529008, 8244999, 23756265 Closed in the default model.
UDP-Glucuronosyltransferase (UGT) (hyodeoxycholic acid) | UDP-glucuronate + hyodeoxycholate -> H+ + UDP + Hyodeoxycholic acid-24glucuronide, HDCA-24G | endoplasmic reticulum | 2.4.1.17 | UGT2A3 or UGT2A1 or UGT1A3 | 10529008, 8244999, 21995321, 23756265 Closed in the default model.
UDP-Glucuronosyltransferase (UGT) ER (hyodeoxycholic acid) | UDP-glucuronate + hyodeoxycholate -> H+ + UDP + Hyodeoxycholic acid-6glucuronide, HDCA-6G | endoplasmic reticulum | 2.4.1.17 | UGT2A3 or UGT2B4 or UGT2B7 or UGT2A1 | 10529008, 8244999, 23756265 Closed in the default model.
UDP-Glucuronosyltransferase (UGT) ER (lithocholic acid) | lithocholate + UDP-glucuronate -> UDP + Lithocholic acid-24glucuronide, CDCA-24G | endoplasmic reticulum | 2.4.1.17 | UGT2A3 or UGT2B7 or UGT2A1 or UGT1A3 | 17058234, 23756265, 25210150 Closed in the default model.
UDP-Glucuronosyltransferase (UGT) ER (lithocholic acid) | lithocholate + UDP-glucuronate -> UDP + Lithocholic acid-3glucuronide, CDCA-3G | endoplasmic reticulum | 2.4.1.17 | UGT2A3 or UGT2B7 or UGT2A1 | 17058234, 23756265, 25210150, 16749861, 10529008, 21995321 Closed in the default model.
Taurodeoxycholic acid sulfotransferase | PAPS + taurodeoxycholate -> H+ + PAP + Taurodeoxycholic acid 3-sulfate | cytosol | 2.8.2.14 | SULT2A1 | 16949895, 19131563, 25210150 Closed in the default model.
MAR10080 | ATP + CoA + alpha-muricholic acid -> AMP + PPi + alpha-muricholoyl-CoA | cytosol | - | - | 17404808, 19498215 Closed in the default model.
MAR10092 | H2O + alpha-muricholoyl-CoA -> CoA + H+ + alpha-muricholic acid | cytosol | - | - | 12810727, 6884990 Closed in the default model.
MAR10094 | ATP + CoA + beta-muricholic acid -> AMP + PPi + beta-muricholoyl-CoA | cytosol | 6.2.1.7 | - | 12810727, 6884990 Closed in the default model.
MAR10095 | H2O + beta-muricholoyl-CoA -> CoA + H+ + beta-muricholic acid | cytosol | - | - | 12810727, 6884990 Closed in the default model.
MAR10097 | ATP + CoA + omega-muricholic acid -> AMP + PPi + omega-muricholoyl-CoA | cytosol | 6.2.1.7 | - | 12810727, 6884990 Closed in the default model.
MAR10098 | H2O + omega-muricholoyl-CoA -> CoA + H+ + omega-muricholic acid | cytosol | - | - | 12810727, 6884990 Closed in the default model.
MAR10105 | ATP + CoA + hyocholic acid -> AMP + PPi + hyocholoyl-CoA | cytosol | 6.2.1.7 | - | 12810727, 6884990 Closed in the default model.
MAR10106 | H2O + hyocholoyl-CoA -> CoA + H+ + hyocholic acid | cytosol | - | - | 12810727, 6884990 Closed in the default model.
MAR10111 | ATP + CoA + dehydrocholic acid -> AMP + PPi + dehydrocholoyl-CoA | cytosol | 6.2.1.7 | - | 12810727, 6884990 Closed in the default model.
MAR10112 | H2O + dehydrocholoyl-CoA -> CoA + H+ + dehydrocholic acid | cytosol | - | - | 12810727, 6884990 Closed in the default model.

Subsystem: Bile acid biosynthesis